Fatty acid synthesis in Escherichia sp. 3_2_53FAA
Subsystem of AGORA 1.03 Escherichia sp. 3_2_53FAA, a genome-scale metabolic model of Escherichia sp. 3_2_53FAA. It holds 136 reactions and 18 genes.

reaction | equation | compartment | EC | gene rule | PMID
2-methylpropionyl-ACPmalonyl-[acyl-carrier-protein] C-acyltransferase (decarboxylating) | 2-methylpropionyl-ACP,isobutyryl-ACP + H+ + Malonyl-[acyl-carrier protein] → 4-methyl-3-oxo-pentanoyl-ACP + acyl carrier protein + CO2 | cytosol | - | 469598.5.peg.844 and 469598.5.peg.848 | -
4-methyl-3-oxo-pentanoyl-ACPNADP+ oxidoreductase | 4-methyl-3-oxo-pentanoyl-ACP + H+ + NADPH ⇌ 4-methyl-3-hydroxy-pentanoyl-ACP + NADP+ | cytosol | - | 469598.5.peg.2724 or 469598.5.peg.3483 or 469598.5.peg.846 | -
4-methyl-3-hydroxy-pentanoyl-ACP hydro-lyase | 4-methyl-3-hydroxy-pentanoyl-ACP → 4-methyl-trans-pent-2-enoyl-ACP + H2O | cytosol | - | 469598.5.peg.3970 | -
4-methyl-trans-pent-2-enoyl-ACPNAD+ oxidoreductase (A-specific) | 4-methyl-trans-pent-2-enoyl-ACP + H+ + NADH → 4-methyl-pentanoyl-ACP + NAD+ | cytosol | - | 469598.5.peg.2462 | -
4-methyl-pentanoyl-ACPmalonyl-[acyl-carrier-protein] C-acyltransferase (decarboxylating) | 4-methyl-pentanoyl-ACP + H+ + Malonyl-[acyl-carrier protein] → 6-methyl-3-oxo-heptanoyl-ACP + acyl carrier protein + CO2 | cytosol | - | 469598.5.peg.844 and 469598.5.peg.848 | -
6-methyl-3-oxo-heptanoyl-ACPNADP+ oxidoreductase | 6-methyl-3-oxo-heptanoyl-ACP + H+ + NADPH ⇌ 6-methyl-3-hydroxy-heptanoyl-ACP + NADP+ | cytosol | - | 469598.5.peg.2724 or 469598.5.peg.3483 or 469598.5.peg.846 | -
6-methyl-3-hydroxy-heptanoyl-ACP hydro-lyase | 6-methyl-3-hydroxy-heptanoyl-ACP → 6-methyl-trans-hept-2-enoyl-ACP + H2O | cytosol | - | 469598.5.peg.3970 | -
6-methyl-trans-hept-2-enoyl-ACPNAD+ oxidoreductase (A-specific) | 6-methyl-trans-hept-2-enoyl-ACP + H+ + NADH → 6-methyl-heptanoyl-ACP + NAD+ | cytosol | - | 469598.5.peg.2462 | -
6-methyl-heptanoyl-ACPmalonyl-[acyl-carrier-protein] C-acyltransferase (decarboxylating) | 6-methyl-heptanoyl-ACP + H+ + Malonyl-[acyl-carrier protein] → 8-methyl-3-oxo-nonanoyl-ACP + acyl carrier protein + CO2 | cytosol | - | 469598.5.peg.844 and 469598.5.peg.848 | -
8-methyl-3-oxo-nonanoyl-ACPNADP+ oxidoreductase | 8-methyl-3-oxo-nonanoyl-ACP + H+ + NADPH ⇌ 8-methyl-3-hydroxy-nonanoyl-ACP + NADP+ | cytosol | - | 469598.5.peg.2724 or 469598.5.peg.3483 or 469598.5.peg.846 | -
8-methyl-3-hydroxy-nonanoyl-ACP hydro-lyase | 8-methyl-3-hydroxy-nonanoyl-ACP → 8-methyl-trans-non-2-enoyl-ACP + H2O | cytosol | - | 469598.5.peg.3970 | -
8-methyl-trans-non-2-enoyl-ACPNAD+ oxidoreductase (A-specific) | 8-methyl-trans-non-2-enoyl-ACP + H+ + NADH → 8-methyl-nonanoyl-ACP + NAD+ | cytosol | - | 469598.5.peg.2462 | -
8-methyl-nonanoyl-ACPmalonyl-[acyl-carrier-protein] C-acyltransferase (decarboxylating) | 8-methyl-nonanoyl-ACP + H+ + Malonyl-[acyl-carrier protein] → 10-methyl-3-oxo-undecanoyl-ACP + acyl carrier protein + CO2 | cytosol | - | 469598.5.peg.844 and 469598.5.peg.848 | -
10-methyl-3-oxo-undecanoyl-ACPNADP+ oxidoreductase | 10-methyl-3-oxo-undecanoyl-ACP + H+ + NADPH ⇌ 10-methyl-3-hydroxy-undecanoyl-ACP + NADP+ | cytosol | - | 469598.5.peg.2724 or 469598.5.peg.3483 or 469598.5.peg.846 | -
10-methyl-3-hydroxy-undecanoyl-ACP hydro-lyase | 10-methyl-3-hydroxy-undecanoyl-ACP → 10-methyl-trans-undec-2-enoyl-ACP + H2O | cytosol | - | 469598.5.peg.3970 | -
10-methyl-trans-undec-2-enoyl-ACPNAD+ oxidoreductase (A-specific) | 10-methyl-trans-undec-2-enoyl-ACP + H+ + NADH → 10-methyl-undecanoyl-ACP + NAD+ | cytosol | - | 469598.5.peg.2462 | -
10-methyl-undecanoyl-ACPmalonyl-[acyl-carrier-protein] C-acyltransferase (decarboxylating) | 10-methyl-undecanoyl-ACP + H+ + Malonyl-[acyl-carrier protein] → 12-methyl-3-oxo-tridecanoyl-ACP + acyl carrier protein + CO2 | cytosol | - | 469598.5.peg.844 and 469598.5.peg.848 | -
12-methyl-3-oxo-tridecanoyl-ACPNADP+ oxidoreductase | 12-methyl-3-oxo-tridecanoyl-ACP + H+ + NADPH ⇌ 12-methyl-3-hydroxy-tridecanoyl-ACP + NADP+ | cytosol | - | 469598.5.peg.2724 or 469598.5.peg.3483 or 469598.5.peg.846 | -
12-methyl-3-hydroxy-tridecanoyl-ACP hydro-lyase | 12-methyl-3-hydroxy-tridecanoyl-ACP → 12-methyl-trans-tridec-2-enoyl-ACP + H2O | cytosol | - | 469598.5.peg.3970 | -
12-methyl-trans-tridec-2-enoyl-ACPNAD+ oxidoreductase (A-specific) | 12-methyl-trans-tridec-2-enoyl-ACP + H+ + NADH → 12-methyl-tridecanoyl-ACP + NAD+ | cytosol | - | 469598.5.peg.2462 | -
12-methyl-tridecanoyl-ACPmalonyl-[acyl-carrier-protein] C-acyltransferase (decarboxylating) | 12-methyl-tridecanoyl-ACP + H+ + Malonyl-[acyl-carrier protein] → 14-methyl-3-oxo-pentadecanoyl-ACP + acyl carrier protein + CO2 | cytosol | - | 469598.5.peg.844 and 469598.5.peg.848 | -
14-methyl-3-oxo-pentadecanoyl-ACPNADP+ oxidoreductase | 14-methyl-3-oxo-pentadecanoyl-ACP + H+ + NADPH ⇌ 14-methyl-3-hydroxy-pentadecanoyl-ACP + NADP+ | cytosol | - | 469598.5.peg.2724 or 469598.5.peg.3483 or 469598.5.peg.846 | -
14-methyl-3-hydroxy-pentadecanoyl-ACP hydro-lyase | 14-methyl-3-hydroxy-pentadecanoyl-ACP → 14-methyl-trans-pentadec-2-enoyl-ACP + H2O | cytosol | - | 469598.5.peg.3970 | -
14-methyl-trans-pentadec-2-enoyl-ACPNAD+ oxidoreductase (A-specific) | 14-methyl-trans-pentadec-2-enoyl-ACP + H+ + NADH → 14-methyl-pentadecanoyl-ACP + NAD+ | cytosol | - | 469598.5.peg.2462 | -
acyl-[acyl-carrier-protein] synthetase  (n-C12:0) | acyl carrier protein + ATP + laurate → AMP + Dodecanoyl-ACP (n-C12:0ACP) + Diphosphate | cytosol | 6.2.1. | - | -
3-oxoacyl-[acyl-carrier-protein] synthase (n-C14:0) | Dodecanoyl-ACP (n-C12:0ACP) + H+ + Malonyl-[acyl-carrier protein] → 3-Oxotetradecanoyl-[acyl-carrier protein] + acyl carrier protein + CO2 | cytosol | 2.3.1.86 | 469598.5.peg.2919 or (469598.5.peg.844 and 469598.5.peg.848) | -
3-oxoacyl-[acyl-carrier-protein] reductase (n-C14:0) | 3-Oxotetradecanoyl-[acyl-carrier protein] + H+ + NADPH ⇌ (R)-3-Hydroxytetradecanoyl-[acyl-carrier protein] + NADP+ | cytosol | 1.1.1.100, 2.3.1.-, 2.3.1.85 | 469598.5.peg.2724 or 469598.5.peg.3483 or 469598.5.peg.846 | -
3-hydroxyacyl-[acyl-carrier-protein] dehydratase (n-C14:0) | (R)-3-Hydroxytetradecanoyl-[acyl-carrier protein] → H2O + trans-Tetradec-2-enoyl-[acyl-carrier protein] | cytosol | 2.3.1.-, 2.3.1.85, 2.3.1.86 | 469598.5.peg.3970 or 469598.5.peg.44 | -
enoyl-[acyl-carrier-protein] reductase (NADH) (n-C14:0) | H+ + NADH + trans-Tetradec-2-enoyl-[acyl-carrier protein] → Myristoyl-ACP (n-C14:0ACP) + NAD+ | cytosol | 2.3.1.- | 469598.5.peg.2462 | -
3-oxoacyl-[acyl-carrier-protein] synthase (n-C16:0) | H+ + Malonyl-[acyl-carrier protein] + Myristoyl-ACP (n-C14:0ACP) → 3-Oxohexadecanoyl-[acyl-carrier protein] + acyl carrier protein + CO2 | cytosol | 2.3.1.86 | 469598.5.peg.2919 or (469598.5.peg.844 and 469598.5.peg.848) | -
3-oxoacyl-[acyl-carrier-protein] reductase (n-C16:0) | 3-Oxohexadecanoyl-[acyl-carrier protein] + H+ + NADPH ⇌ R-3-hydroxypalmitoyl-[acyl-carrier protein] + NADP+ | cytosol | 1.1.1.100, 2.3.1.-, 2.3.1.85 | 469598.5.peg.2724 or 469598.5.peg.3483 or 469598.5.peg.846 | -
3-hydroxyacyl-[acyl-carrier-protein] dehydratase (n-C16:0) | R-3-hydroxypalmitoyl-[acyl-carrier protein] → H2O + trans-Hexadec-2-enoyl-[acyl-carrier protein] | cytosol | 2.3.1.-, 2.3.1.85, 2.3.1.86 | 469598.5.peg.3970 or 469598.5.peg.44 | -
enoyl-[acyl-carrier-protein] reductase (NADH) (n-C16:0) | H+ + NADH + trans-Hexadec-2-enoyl-[acyl-carrier protein] → NAD+ + Palmitoyl-ACP (n-C16:0ACP) | cytosol | 1.3.1.9 | 469598.5.peg.2462 | -
3-oxoacyl-[acyl-carrier-protein] synthase (n-C18:0) | H+ + Malonyl-[acyl-carrier protein] + Palmitoyl-ACP (n-C16:0ACP) → 3-Oxooctadecanoyl-[acyl-carrier protein] + acyl carrier protein + CO2 | cytosol | 2.3.1.41 | 469598.5.peg.844 and 469598.5.peg.848 | -
3-oxoacyl-[acyl-carrier-protein] reductase (n-C18:0) | 3-Oxooctadecanoyl-[acyl-carrier protein] + H+ + NADPH ⇌ (R)-3-Hydroxyoctadecanoyl-[acyl-carrier protein] + NADP+ | cytosol | 1.1.1.100 | 469598.5.peg.2724 or 469598.5.peg.3483 or 469598.5.peg.846 | -
3-hydroxyacyl-[acyl-carrier-protein] dehydratase (n-C18:0) | (R)-3-Hydroxyoctadecanoyl-[acyl-carrier protein] → H2O + trans-octadec-2-enoyl-[acyl-carrier protein] | cytosol | 2.3.1.-, 4.2.1.-, 4.2.1.61 | 469598.5.peg.3970 | -
enoyl-[acyl-carrier-protein] reductase (NADH) (n-C18:0) | H+ + NADH + trans-octadec-2-enoyl-[acyl-carrier protein] → NAD+ + Octadecanoyl-ACP (n-C18:0ACP) | cytosol | 1.3.1.9 | 469598.5.peg.2462 | -
3-hydroxy-palmetoyl-ACP synthesis | 2 H+ + Malonyl-[acyl-carrier protein] + Myristoyl-ACP (n-C14:0ACP) + NADPH → R-3-hydroxypalmitoyl-[acyl-carrier protein] + acyl carrier protein + CO2 + NADP+ | cytosol | - | - | -
3-methylbutanoyl-ACPmalonyl-[acyl-carrier-protein] C-acyltransferase (decarboxylating) | 3-methylbutanoyl-ACP,isovaleryl-ACP + H+ + Malonyl-[acyl-carrier protein] → 5-methyl-3-oxo-hexanoyl-ACP + acyl carrier protein + CO2 | cytosol | - | 469598.5.peg.844 and 469598.5.peg.848 | -
5-methyl-3-oxo-hexanoyl-ACPNADP+ oxidoreductase | 5-methyl-3-oxo-hexanoyl-ACP + H+ + NADPH ⇌ 5-methyl-3-hydroxy-hexanoyl-ACP + NADP+ | cytosol | - | 469598.5.peg.2724 or 469598.5.peg.3483 or 469598.5.peg.846 | -
5-methyl-3-hydroxy-hexanoyl-ACP hydro-lyase | 5-methyl-3-hydroxy-hexanoyl-ACP → 5-methyl-trans-hex-2-enoyl-ACP + H2O | cytosol | - | 469598.5.peg.3970 | -
5-methyl-trans-hex-2-enoyl-ACPNAD+ oxidoreductase (A-specific) | 5-methyl-trans-hex-2-enoyl-ACP + H+ + NADH → 5-methyl-hexanoyl-ACP + NAD+ | cytosol | - | 469598.5.peg.2462 | -
5-methyl-hexanoyl-ACPmalonyl-[acyl-carrier-protein] C-acyltransferase (decarboxylating) | 5-methyl-hexanoyl-ACP + H+ + Malonyl-[acyl-carrier protein] → 7-methyl-3-oxo-octanoyl-ACP + acyl carrier protein + CO2 | cytosol | - | 469598.5.peg.844 and 469598.5.peg.848 | -
7-methyl-3-oxo-octanoyl-ACPNADP+ oxidoreductase | 7-methyl-3-oxo-octanoyl-ACP + H+ + NADPH ⇌ 7-methyl-3-hydroxy-octanoyl-ACP + NADP+ | cytosol | - | 469598.5.peg.2724 or 469598.5.peg.3483 or 469598.5.peg.846 | -
7-methyl-3-hydroxy-octanoyl-ACP hydro-lyase | 7-methyl-3-hydroxy-octanoyl-ACP → 7-methyl-trans-oct-2-enoyl-ACP + H2O | cytosol | - | 469598.5.peg.3970 | -
7-methyl-trans-oct-2-enoyl-ACPNAD+ oxidoreductase (A-specific) | 7-methyl-trans-oct-2-enoyl-ACP + H+ + NADH → 7-methyl-octanoyl-ACP + NAD+ | cytosol | - | 469598.5.peg.2462 | -
7-methyl-octanoyl-ACPmalonyl-[acyl-carrier-protein] C-acyltransferase (decarboxylating) | 7-methyl-octanoyl-ACP + H+ + Malonyl-[acyl-carrier protein] → 9-methyl-3-oxo-decanoyl-ACP + acyl carrier protein + CO2 | cytosol | - | 469598.5.peg.844 and 469598.5.peg.848 | -
9-methyl-3-oxo-decanoyl-ACPNADP+ oxidoreductase | 9-methyl-3-oxo-decanoyl-ACP + H+ + NADPH ⇌ 9-methyl-3-hydroxy-decanoyl-ACP + NADP+ | cytosol | - | 469598.5.peg.2724 or 469598.5.peg.3483 or 469598.5.peg.846 | -
9-methyl-3-hydroxy-decanoyl-ACP hydro-lyase | 9-methyl-3-hydroxy-decanoyl-ACP → 9-methyl-trans-dec-2-enoyl-ACP + H2O | cytosol | - | 469598.5.peg.3970 | -
9-methyl-trans-dec-2-enoyl-ACPNAD+ oxidoreductase (A-specific) | 9-methyl-trans-dec-2-enoyl-ACP + H+ + NADH → 9-methyl-decanoyl-ACP + NAD+ | cytosol | - | 469598.5.peg.2462 | -
9-methyl-decanoyl-ACPmalonyl-[acyl-carrier-protein] C-acyltransferase (decarboxylating) | 9-methyl-decanoyl-ACP + H+ + Malonyl-[acyl-carrier protein] → 11-methyl-3-oxo-dodecanoyl-ACP + acyl carrier protein + CO2 | cytosol | - | 469598.5.peg.844 and 469598.5.peg.848 | -
11-methyl-3-oxo-dodecanoyl-ACPNADP+ oxidoreductase | 11-methyl-3-oxo-dodecanoyl-ACP + H+ + NADPH ⇌ 11-methyl-3-hydroxy-dodecanoyl-ACP + NADP+ | cytosol | - | 469598.5.peg.2724 or 469598.5.peg.3483 or 469598.5.peg.846 | -
11-methyl-3-hydroxy-dodecanoyl-ACP hydro-lyase | 11-methyl-3-hydroxy-dodecanoyl-ACP → 11-methyl-trans-dodec-2-enoyl-ACP + H2O | cytosol | - | 469598.5.peg.3970 | -
11-methyl-trans-dodec-2-enoyl-ACPNAD+ oxidoreductase (A-specific) | 11-methyl-trans-dodec-2-enoyl-ACP + H+ + NADH → 11-methyl-dodecanoyl-ACP + NAD+ | cytosol | - | 469598.5.peg.2462 | -
11-methyl-dodecanoyl-ACPmalonyl-[acyl-carrier-protein] C-acyltransferase (decarboxylating) | 11-methyl-dodecanoyl-ACP + H+ + Malonyl-[acyl-carrier protein] → 13-methyl-3-oxo-tetra-decanoyl-ACP + acyl carrier protein + CO2 | cytosol | - | 469598.5.peg.844 and 469598.5.peg.848 | -
13-methyl-3-oxo-tetra-decanoyl-ACPNADP+ oxidoreductase | 13-methyl-3-oxo-tetra-decanoyl-ACP + H+ + NADPH ⇌ 13-methyl-3-hydroxy-tetra-decanoyl-ACP + NADP+ | cytosol | - | 469598.5.peg.2724 or 469598.5.peg.3483 or 469598.5.peg.846 | -
13-methyl-3-hydroxy-tetra-decanoyl-ACP hydro-lyase | 13-methyl-3-hydroxy-tetra-decanoyl-ACP → 13-methyl-trans-tetra-dec-2-enoyl-ACP + H2O | cytosol | - | 469598.5.peg.3970 | -
13-methyl-trans-tetra-dec-2-enoyl-ACPNAD+ oxidoreductase (A-specific) | 13-methyl-trans-tetra-dec-2-enoyl-ACP + H+ + NADH → 13-methyl-tetra-decanoyl-ACP + NAD+ | cytosol | - | 469598.5.peg.2462 | -
13-methyl-tetra-decanoyl-ACPmalonyl-[acyl-carrier-protein] C-acyltransferase (decarboxylating) | 13-methyl-tetra-decanoyl-ACP + H+ + Malonyl-[acyl-carrier protein] → 15-methyl-3-oxo-hexa-decanoyl-ACP + acyl carrier protein + CO2 | cytosol | - | 469598.5.peg.844 and 469598.5.peg.848 | -
15-methyl-3-oxo-hexa-decanoyl-ACPNADP+ oxidoreductase | 15-methyl-3-oxo-hexa-decanoyl-ACP + H+ + NADPH ⇌ 15-methyl-3-hydroxy-hexa-decanoyl-ACP + NADP+ | cytosol | - | 469598.5.peg.2724 or 469598.5.peg.3483 or 469598.5.peg.846 | -
15-methyl-3-hydroxy-hexa-decanoyl-ACP hydro-lyase | 15-methyl-3-hydroxy-hexa-decanoyl-ACP → 15-methyl-trans-hexa-dec-2-enoyl-ACP + H2O | cytosol | - | 469598.5.peg.3970 | -
15-methyl-trans-hexa-dec-2-enoyl-ACPNAD+ oxidoreductase (A-specific) | 15-methyl-trans-hexa-dec-2-enoyl-ACP + H+ + NADH → 15-methyl-hexa-decanoyl-ACP + NAD+ | cytosol | - | 469598.5.peg.2462 | -
4-methyl-3-oxo-hexanoyl-ACPmalonyl-[acyl-carrier-protein] C-acyltransferase (decarboxylating) | 2-methylbutanoyl-ACP,2-methylbutyryl-ACP + H+ + Malonyl-[acyl-carrier protein] → 4-methyl-3-oxo-hexanoyl-ACP + acyl carrier protein + CO2 | cytosol | - | 469598.5.peg.844 and 469598.5.peg.848 | -
4-methyl-3-oxo-hexanoyl-ACPNADP+ oxidoreductase | 4-methyl-3-oxo-hexanoyl-ACP + H+ + NADPH ⇌ 4-methyl-3-hydroxy-hexanoyl-ACP + NADP+ | cytosol | - | 469598.5.peg.2724 or 469598.5.peg.3483 or 469598.5.peg.846 | -
4-methyl-3-hydroxy-hexanoyl-ACP hydro-lyase | 4-methyl-3-hydroxy-hexanoyl-ACP → 4-methyl-trans-hex-2-enoyl-ACP + H2O | cytosol | - | 469598.5.peg.3970 | -
4-methyl-trans-hex-2-enoyl-ACPNAD+ oxidoreductase (A-specific) | 4-methyl-trans-hex-2-enoyl-ACP + H+ + NADH → 4-methyl-hexanoyl-ACP + NAD+ | cytosol | - | 469598.5.peg.2462 | -
4-methyl-hexanoyl-ACPmalonyl-[acyl-carrier-protein] C-acyltransferase (decarboxylating) | 4-methyl-hexanoyl-ACP + H+ + Malonyl-[acyl-carrier protein] → 6-methyl-3-oxo-octanoyl-ACP + acyl carrier protein + CO2 | cytosol | - | 469598.5.peg.844 and 469598.5.peg.848 | -
6-methyl-3-oxo-octanoyl-ACPNADP+ oxidoreductase | 6-methyl-3-oxo-octanoyl-ACP + H+ + NADPH ⇌ 6-methyl-3-hydroxy-octanoyl-ACP + NADP+ | cytosol | - | 469598.5.peg.2724 or 469598.5.peg.3483 or 469598.5.peg.846 | -
6-methyl-3-hydroxy-octanoyl-ACP hydro-lyase | 6-methyl-3-hydroxy-octanoyl-ACP → 6-methyl-trans-oct-2-enoyl-ACP + H2O | cytosol | - | 469598.5.peg.3970 | -
6-methyl-trans-oct-2-enoyl-ACPNAD+ oxidoreductase (A-specific) | 6-methyl-trans-oct-2-enoyl-ACP + H+ + NADH → 6-methyl-octanoyl-ACP + NAD+ | cytosol | - | 469598.5.peg.2462 | -
6-methyl-octanoyl-ACPmalonyl-[acyl-carrier-protein] C-acyltransferase (decarboxylating) | 6-methyl-octanoyl-ACP + H+ + Malonyl-[acyl-carrier protein] → 8-methyl-3-oxo-decanoyl-ACP + acyl carrier protein + CO2 | cytosol | - | 469598.5.peg.844 and 469598.5.peg.848 | -
8-methyl-3-oxo-decanoyl-ACPNADP+ oxidoreductase | 8-methyl-3-oxo-decanoyl-ACP + H+ + NADPH ⇌ 8-methyl-3-hydroxy-decanoyl-ACP + NADP+ | cytosol | - | 469598.5.peg.2724 or 469598.5.peg.3483 or 469598.5.peg.846 | -
8-methyl-3-hydroxy-decanoyl-ACP hydro-lyase | 8-methyl-3-hydroxy-decanoyl-ACP → 8-methyl-trans-dec-2-enoyl-ACP + H2O | cytosol | - | 469598.5.peg.3970 | -
8-methyl-trans-dec-2-enoyl-ACPNAD+ oxidoreductase (A-specific) | 8-methyl-trans-dec-2-enoyl-ACP + H+ + NADH → 8-methyl-decanoyl-ACP + NAD+ | cytosol | - | 469598.5.peg.2462 | -
8-methyl-decanoyl-ACPmalonyl-[acyl-carrier-protein] C-acyltransferase (decarboxylating) | 8-methyl-decanoyl-ACP + H+ + Malonyl-[acyl-carrier protein] → 10-methyl-3-oxo-dodecanoyl-ACP + acyl carrier protein + CO2 | cytosol | - | 469598.5.peg.844 and 469598.5.peg.848 | -
10-methyl-3-oxo-dodecanoyl-ACPNADP+ oxidoreductase | 10-methyl-3-oxo-dodecanoyl-ACP + H+ + NADPH ⇌ 10-methyl-3-hydroxy-dodecanoyl-ACP + NADP+ | cytosol | - | 469598.5.peg.2724 or 469598.5.peg.3483 or 469598.5.peg.846 | -
10-methyl-3-hydroxy-dodecanoyl-ACP hydro-lyase | 10-methyl-3-hydroxy-dodecanoyl-ACP → 10-methyl-trans-dodec-2-enoyl-ACP + H2O | cytosol | - | 469598.5.peg.3970 | -
10-methyl-trans-dodec-2-enoyl-ACPNAD+ oxidoreductase (A-specific) | 10-methyl-trans-dodec-2-enoyl-ACP + H+ + NADH → 10-methyl-dodecanoyl-ACP + NAD+ | cytosol | - | 469598.5.peg.2462 | -
10-methyl-dodecanoyl-ACPmalonyl-[acyl-carrier-protein] C-acyltransferase (decarboxylating) | 10-methyl-dodecanoyl-ACP + H+ + Malonyl-[acyl-carrier protein] → 12-methyl-3-oxo-tetra-decanoyl-ACP + acyl carrier protein + CO2 | cytosol | - | 469598.5.peg.844 and 469598.5.peg.848 | -
12-methyl-3-oxo-tetra-decanoyl-ACPNADP+ oxidoreductase | 12-methyl-3-oxo-tetra-decanoyl-ACP + H+ + NADPH ⇌ 12-methyl-3-hydroxy-tetra-decanoyl-ACP + NADP+ | cytosol | - | 469598.5.peg.2724 or 469598.5.peg.3483 or 469598.5.peg.846 | -
12-methyl-3-hydroxy-tetra-decanoyl-ACP hydro-lyase | 12-methyl-3-hydroxy-tetra-decanoyl-ACP → 12-methyl-trans-tetra-dec-2-enoyl-ACP + H2O | cytosol | - | 469598.5.peg.3970 | -
12-methyl-trans-tetra-dec-2-enoyl-ACPNAD+ oxidoreductase (A-specific) | 12-methyl-trans-tetra-dec-2-enoyl-ACP + H+ + NADH → 12-methyl-tetra-decanoyl-ACP + NAD+ | cytosol | - | 469598.5.peg.2462 | -
12-methyl-tetra-decanoyl-ACPmalonyl-[acyl-carrier-protein] C-acyltransferase (decarboxylating) | 12-methyl-tetra-decanoyl-ACP + H+ + Malonyl-[acyl-carrier protein] → 14-methyl-3-oxo-hexa-decanoyl-ACP + acyl carrier protein + CO2 | cytosol | - | 469598.5.peg.844 and 469598.5.peg.848 | -
14-methyl-3-oxo-hexa-decanoyl-ACPNADP+ oxidoreductase | 14-methyl-3-oxo-hexa-decanoyl-ACP + H+ + NADPH ⇌ 14-methyl-3-hydroxy-hexa-decanoyl-ACP + NADP+ | cytosol | - | 469598.5.peg.2724 or 469598.5.peg.3483 or 469598.5.peg.846 | -
14-methyl-3-hydroxy-hexa-decanoyl-ACP hydro-lyase | 14-methyl-3-hydroxy-hexa-decanoyl-ACP → 14-methyl-trans-hexa-dec-2-enoyl-ACP + H2O | cytosol | - | 469598.5.peg.3970 | -
14-methyl-trans-hexa-dec-2-enoyl-ACPNAD+ oxidoreductase (A-specific) | 14-methyl-trans-hexa-dec-2-enoyl-ACP + H+ + NADH → 14-methyl-hexa-decanoyl-ACP + NAD+ | cytosol | - | 469598.5.peg.2462 | -
3-hydroxyacyl-CoA dehydratase (3-hydroxyisobutyryl-CoA) | 2-Methylprop-2-enoyl-CoA + H2O → (S)-3-Hydroxyisobutyryl-CoA | cytosol | 4.2.1.17 | 469598.5.peg.2936 or 469598.5.peg.4824 | -
3-hydroxyacyl-CoA ((R)-3-hydroxybutanoyl-CoA) | (R)-3-hydroxybutanoyl-CoA(4-) ⇌ crotonoyl-CoA(4-) + H2O | cytosol | - | 469598.5.peg.3336 or 469598.5.peg.3481 | -
3-hydroxyacyl-CoA dehydratase (3-hydroxybutanoyl-CoA) | (S)-3-hydroxybutanoyl-CoA(4-) ⇌ crotonoyl-CoA(4-) + H2O | cytosol | 4.2.1.150, 4.2.1.17, 4.2.1.55 | 469598.5.peg.2936 or 469598.5.peg.4824 | -
2-Methylprop-2-enoyl-CoA (2-Methylbut-2-enoyl-CoA) | 2-methylcrotonoyl-CoA(4-) + H2O ⇌ (2S,3S)-3-hydroxy-2-methylbutanoyl-CoA(4-) | cytosol | - | 469598.5.peg.2936 or 469598.5.peg.4824 | -
3-hydroxyacyl-CoA dehydrogenase (2-Methylacetoacetyl-CoA) | (2S,3S)-3-hydroxy-2-methylbutanoyl-CoA(4-) + NAD+ ⇌ 2-methylacetoacetyl-CoA(4-) + H+ + NADH | cytosol | 1.1.1.178, 1.1.1.35 | 469598.5.peg.2936 or 469598.5.peg.4824 | -
fatty-acid--CoA ligase (tetradecanoate) | ATP + CoA + tetradecanoate (n-C14:0) ⇌ AMP + Diphosphate + Tetradecanoyl-CoA (n-C14:0CoA) | cytosol | - | (469598.5.peg.1242 and 469598.5.peg.1243) or 469598.5.peg.1963 or 469598.5.peg.2068 or 469598.5.peg.3235 | -
fatty-acid--CoA ligase (hexadecanoate) | ATP + CoA + Hexadecanoate (n-C16:0) ⇌ AMP + Palmitoyl-CoA (n-C16:0CoA) + Diphosphate | cytosol | 6.2.1.3 | (469598.5.peg.1242 and 469598.5.peg.1243) or 469598.5.peg.1963 or 469598.5.peg.2068 or 469598.5.peg.3235 | -
Fatty-Acid- Coenzyme A Ligase (Hexadecenoate) | ATP + CoA + Hexadecenoate (n-C16:1) ⇌ AMP + Hexadecenoyl-CoA (n-C16:1CoA) + Diphosphate | cytosol | - | (469598.5.peg.1242 and 469598.5.peg.1243) or 469598.5.peg.1963 or 469598.5.peg.2068 or 469598.5.peg.3235 | -
fatty-acid--CoA ligase (octadecanoate) | ATP + CoA + octadecanoate (n-C18:0) ⇌ AMP + Diphosphate + Stearoyl-CoA (n-C18:0CoA) | cytosol | 6.2.1.3 | (469598.5.peg.1242 and 469598.5.peg.1243) or 469598.5.peg.1963 or 469598.5.peg.2068 or 469598.5.peg.3235 | -
fatty-acid--CoA ligase (octadecenoate) | ATP + CoA + octadecenoate (n-C18:1) ⇌ AMP + Octadecenoyl-CoA (n-C18:1CoA) + Diphosphate | cytosol | - | (469598.5.peg.1242 and 469598.5.peg.1243) or 469598.5.peg.1963 or 469598.5.peg.2068 or 469598.5.peg.3235 | -
fatty-acid--CoA ligase (ANTEISO15) | ATP + CoA + Fatty acid (Anteiso-C15:0) ⇌ fa4coa,Anteiso-C15:0 CoA Anteisopentadecanoyl-CoA + AMP + Diphosphate | cytosol | - | (469598.5.peg.1242 and 469598.5.peg.1243) or 469598.5.peg.1963 or 469598.5.peg.2068 or 469598.5.peg.3235 | -
fatty-acid--CoA ligase (ANTEISO17) | ATP + CoA + Fatty acid (Anteiso-C17:0) ⇌ fa12coa,Anteiso-C17:0 CoA Anteisoheptadecanoyl-CoA + AMP + Diphosphate | cytosol | - | (469598.5.peg.1242 and 469598.5.peg.1243) or 469598.5.peg.1963 or 469598.5.peg.2068 or 469598.5.peg.3235 | -
fatty-acid--CoA ligase (ISO14) | ATP + CoA + Fatty acid (Iso-C14:0) ⇌ AMP + fa1coa,Iso-C14:0 CoA Isotetradecanoyl-CoA + Diphosphate | cytosol | - | (469598.5.peg.1242 and 469598.5.peg.1243) or 469598.5.peg.1963 or 469598.5.peg.2068 or 469598.5.peg.3235 | -
fatty-acid--CoA ligase (ISO15) | ATP + CoA + Fatty acid (Iso-C15:0) ⇌ AMP + fa3coa,Iso-C15:0 CoA Isopentadecanoyl-CoA + Diphosphate | cytosol | - | (469598.5.peg.1242 and 469598.5.peg.1243) or 469598.5.peg.1963 or 469598.5.peg.2068 or 469598.5.peg.3235 | -
fatty-acid--CoA ligase (ISO16) | ATP + CoA + Fatty acid (iso-C16:0) ⇌ AMP + fa6coa,Iso-C16:0 CoA Isohexadecanoyl-CoA + Diphosphate | cytosol | - | (469598.5.peg.1242 and 469598.5.peg.1243) or 469598.5.peg.1963 or 469598.5.peg.2068 or 469598.5.peg.3235 | -
fatty-acid--CoA ligase (ISO17) | ATP + CoA + Fatty acid (Iso-C17:0) ⇌ AMP + fa11coa, Iso-C17:0 CoA Isoheptadecanoyl-CoA + Diphosphate | cytosol | - | (469598.5.peg.1242 and 469598.5.peg.1243) or 469598.5.peg.1963 or 469598.5.peg.2068 or 469598.5.peg.3235 | -
3-hydroxyacyl-CoA dehydrogenase (acetoacetyl-CoA) | Acetoacetyl-CoA + H+ + NADH ⇌ (S)-3-hydroxybutanoyl-CoA(4-) + NAD+ | cytosol | 1.1.1.35 | 469598.5.peg.2936 or 469598.5.peg.4824 | -
3-hydroxyacyl-CoA dehydrogenase (3-oxohexanoyl-CoA) | 3-Oxohexanoyl-CoA + H+ + NADH ⇌ (S)-3-Hydroxyhexanoyl-CoA + NAD+ | cytosol | 1.1.1.211, 1.1.1.35 | 469598.5.peg.2936 or 469598.5.peg.4824 | -
3-hydroxyacyl-CoA dehydratase (3-hydroxyhexanoyl-CoA) | (S)-3-Hydroxyhexanoyl-CoA ⇌ H2O + trans-Hex-2-enoyl-CoA | cytosol | 4.2.1.17, 4.2.1.74 | 469598.5.peg.2936 or 469598.5.peg.4824 | -
3-hydroxyacyl-CoA dehydrogenase (3-oxooctanoyl-CoA) | 3-Oxooctanoyl-CoA + H+ + NADH ⇌ (S)-3-Hydroxyoctanoyl-CoA + NAD+ | cytosol | 1.1.1.211, 1.1.1.35 | 469598.5.peg.2936 or 469598.5.peg.4824 | -
3-hydroxyacyl-CoA dehydratase (3-hydroxyoctanoyl-CoA) | (S)-3-Hydroxyoctanoyl-CoA ⇌ H2O + trans-Oct-2-enoyl-CoA | cytosol | 4.2.1.17, 4.2.1.74 | 469598.5.peg.2936 or 469598.5.peg.4824 | -
3-hydroxyacyl-CoA dehydrogenase (3-oxodecanoyl-CoA) | 3-Oxodecanoyl-CoA + H+ + NADH ⇌ (S)-3-Hydroxydecanoyl-CoA + NAD+ | cytosol | 1.1.1.211, 1.1.1.35 | 469598.5.peg.2936 or 469598.5.peg.4824 | -
3-hydroxyacyl-CoA dehydratase (3-hydroxydecanoyl-CoA) | (S)-3-Hydroxydecanoyl-CoA ⇌ trans-Dec-2-enoyl-CoA + H2O | cytosol | 4.2.1.17, 4.2.1.74 | 469598.5.peg.2936 or 469598.5.peg.4824 | -
3-hydroxyacyl-CoA dehydrogenase (3-oxododecanoyl-CoA) | 3-Oxododecanoyl-CoA + H+ + NADH ⇌ (S)-3-Hydroxydodecanoyl-CoA + NAD+ | cytosol | 1.1.1.211, 1.1.1.35 | 469598.5.peg.2936 or 469598.5.peg.4824 | -
3-hydroxyacyl-CoA dehydratase (3-hydroxydodecanoyl-CoA) | (S)-3-Hydroxydodecanoyl-CoA ⇌ trans-Dodec-2-enoyl-CoA + H2O | cytosol | 4.2.1.17, 4.2.1.74 | 469598.5.peg.2936 or 469598.5.peg.4824 | -
3-hydroxyacyl-CoA dehydrogenase (3-oxotetradecanoyl-CoA) | 3-Oxotetradecanoyl-CoA + H+ + NADH ⇌ (S)-3-Hydroxytetradecanoyl-CoA + NAD+ | cytosol | 1.1.1.211, 1.1.1.35 | 469598.5.peg.2936 or 469598.5.peg.4824 | -
3-hydroxyacyl-CoA dehydratase (3-hydroxytetradecanoyl-CoA) | (S)-3-Hydroxytetradecanoyl-CoA ⇌ H2O + trans-Tetradec-2-enoyl-CoA | cytosol | 4.2.1.17, 4.2.1.74 | 469598.5.peg.2936 or 469598.5.peg.4824 | -
3-hydroxyacyl-CoA dehydrogenase (3-oxohexadecanoyl-CoA) | 3-oxopalmitoyl-CoA(4-) + H+ + NADH ⇌ (S)-3-Hydroxyhexadecanoyl-CoA + NAD+ | cytosol | 1.1.1.211, 1.1.1.35 | 469598.5.peg.2936 or 469598.5.peg.4824 | -
3-hydroxyacyl-CoA dehydratase (3-hydroxyhexadecanoyl-CoA) | (S)-3-Hydroxyhexadecanoyl-CoA ⇌ H2O + trans-Hexadec-2-enoyl-CoA | cytosol | 4.2.1.17, 4.2.1.74 | 469598.5.peg.2936 or 469598.5.peg.4824 | -
3-hydroxyadipyl-CoA dehydrogenase (NADH) | (3S)-3-Hydroxyadipyl-CoA + NAD+ → H+ + NADH + 3-Oxoadipyl-CoA | cytosol | 1.1.1.157, 1.1.1.35 | 469598.5.peg.2936 or 469598.5.peg.4824 | -
beta-ketoacyl-ACP synthase | Acetyl-ACP + H+ + Malonyl-[acyl-carrier protein] → acyl carrier protein + Acetoacetyl-ACP + CO2 | cytosol | 2.3.1.-, 2.3.1.179, 2.3.1.180 | 469598.5.peg.2919 or (469598.5.peg.844 and 469598.5.peg.848) | -
3-oxoacyl-[acyl-carrier-protein] reductase (n-C4:0) | Acetoacetyl-ACP + H+ + NADPH ⇌ (3R)-3-Hydroxyacyl-[acyl-carrier protein] + NADP+ | cytosol | 1.1.1.100 | 469598.5.peg.2724 or 469598.5.peg.3483 or 469598.5.peg.846 | -
3-hydroxyacyl-[acyl-carrier-protein] dehydratase (n-C4:0) | (3R)-3-Hydroxyacyl-[acyl-carrier protein] → But-2-enoyl-[acyl-carrier protein] + H2O | cytosol | 4.2.1.58 | 469598.5.peg.3970 or 469598.5.peg.44 | -
enoyl-[acyl-carrier-protein] reductase (NADH) (n-C4:0) | But-2-enoyl-[acyl-carrier protein] + H+ + NADH → Butyryl-ACP (n-C4:0ACP) + NAD+ | cytosol | 2.3.1.- | 469598.5.peg.2462 | -
3-oxoacyl-[acyl-carrier-protein] synthase (n-C6:0) | Butyryl-ACP (n-C4:0ACP) + H+ + Malonyl-[acyl-carrier protein] → 3-Oxohexanoyl-[acyl-carrier protein] + acyl carrier protein + CO2 | cytosol | 2.3.1.86 | 469598.5.peg.2919 or (469598.5.peg.844 and 469598.5.peg.848) | -
3-oxoacyl-[acyl-carrier-protein] reductase (n-C6:0) | 3-Oxohexanoyl-[acyl-carrier protein] + H+ + NADPH ⇌ (R)-3-Hydroxyhexanoyl-[acyl-carrier protein] + NADP+ | cytosol | 1.1.1.100, 2.3.1.-, 2.3.1.85 | 469598.5.peg.2724 or 469598.5.peg.3483 or 469598.5.peg.846 | -
3-hydroxyacyl-[acyl-carrier-protein] dehydratase (n-C6:0) | (R)-3-Hydroxyhexanoyl-[acyl-carrier protein] → H2O + trans-Hex-2-enoyl-[acyl-carrier protein] | cytosol | 2.3.1.-, 2.3.1.85, 2.3.1.86 | 469598.5.peg.3970 or 469598.5.peg.44 | -
enoyl-[acyl-carrier-protein] reductase (NADH) (n-C6:0) | H+ + NADH + trans-Hex-2-enoyl-[acyl-carrier protein] → Hexanoyl-ACP (n-C6:0ACP) + NAD+ | cytosol | 2.3.1.- | 469598.5.peg.2462 | -
3-oxoacyl-[acyl-carrier-protein] synthase (n-C8:0) | H+ + Hexanoyl-ACP (n-C6:0ACP) + Malonyl-[acyl-carrier protein] → 3-Oxooctanoyl-[acyl-carrier protein] + acyl carrier protein + CO2 | cytosol | 2.3.1.86 | 469598.5.peg.2919 or (469598.5.peg.844 and 469598.5.peg.848) | -
3-oxoacyl-[acyl-carrier-protein] reductase (n-C8:0) | 3-Oxooctanoyl-[acyl-carrier protein] + H+ + NADPH ⇌ (R)-3-Hydroxyoctanoyl-[acyl-carrier protein] + NADP+ | cytosol | 1.1.1.100, 2.3.1.-, 2.3.1.85 | 469598.5.peg.2724 or 469598.5.peg.3483 or 469598.5.peg.846 | -
3-hydroxyacyl-[acyl-carrier-protein] dehydratase (n-C8:0) | (R)-3-Hydroxyoctanoyl-[acyl-carrier protein] → H2O + trans-Oct-2-enoyl-[acyl-carrier protein] | cytosol | 2.3.1.-, 2.3.1.85, 2.3.1.86 | 469598.5.peg.3970 or 469598.5.peg.44 | -
enoyl-[acyl-carrier-protein] reductase (NADH) (n-C8:0) | H+ + NADH + trans-Oct-2-enoyl-[acyl-carrier protein] → NAD+ + Octanoyl-ACP (n-C8:0ACP) | cytosol | 2.3.1.- | 469598.5.peg.2462 | -
3-oxoacyl-[acyl-carrier-protein] synthase (n-C10:0) | H+ + Malonyl-[acyl-carrier protein] + Octanoyl-ACP (n-C8:0ACP) → 3-Oxodecanoyl-[acyl-carrier protein] + acyl carrier protein + CO2 | cytosol | 2.3.1.86 | 469598.5.peg.2919 or (469598.5.peg.844 and 469598.5.peg.848) | -
3-oxoacyl-[acyl-carrier-protein] reductase (n-C10:0) | 3-Oxodecanoyl-[acyl-carrier protein] + H+ + NADPH ⇌ (R)-3-Hydroxydecanoyl-[acyl-carrier protein] + NADP+ | cytosol | 1.1.1.100, 2.3.1.-, 2.3.1.85 | 469598.5.peg.2724 or 469598.5.peg.3483 or 469598.5.peg.846 | -
3-hydroxyacyl-[acyl-carrier-protein] dehydratase (n-C10:0) | (R)-3-Hydroxydecanoyl-[acyl-carrier protein] → H2O + trans-Dec-2-enoyl-[acyl-carrier protein] | cytosol | 2.3.1.-, 2.3.1.85, 2.3.1.86 | 469598.5.peg.3970 or 469598.5.peg.44 | -
enoyl-[acyl-carrier-protein] reductase (NADH) (n-C10:0) | H+ + NADH + trans-Dec-2-enoyl-[acyl-carrier protein] → Decanoyl-ACP (n-C10:0ACP) + NAD+ | cytosol | 2.3.1.- | 469598.5.peg.2462 | -
3-oxoacyl-[acyl-carrier-protein] synthase (n-C12:0) | Decanoyl-ACP (n-C10:0ACP) + H+ + Malonyl-[acyl-carrier protein] → 3-Oxododecanoyl-[acyl-carrier protein] + acyl carrier protein + CO2 | cytosol | 2.3.1.86 | 469598.5.peg.2919 or (469598.5.peg.844 and 469598.5.peg.848) | -
3-oxoacyl-[acyl-carrier-protein] reductase (n-C12:0) | 3-Oxododecanoyl-[acyl-carrier protein] + H+ + NADPH ⇌ (R)-3-Hydroxydodecanoyl-[acyl-carrier protein] + NADP+ | cytosol | 1.1.1.100, 2.3.1.-, 2.3.1.85 | 469598.5.peg.2724 or 469598.5.peg.3483 or 469598.5.peg.846 | -
3-hydroxyacyl-[acyl-carrier-protein] dehydratase (n-C12:0) | (R)-3-Hydroxydodecanoyl-[acyl-carrier protein] → H2O + trans-Dodec-2-enoyl-[acyl-carrier protein] | cytosol | 2.3.1.-, 2.3.1.85, 2.3.1.86 | 469598.5.peg.3970 or 469598.5.peg.44 | -
enoyl-[acyl-carrier-protein] reductase (NADH) (n-C12:0) | H+ + NADH + trans-Dodec-2-enoyl-[acyl-carrier protein] → Dodecanoyl-ACP (n-C12:0ACP) + NAD+ | cytosol | 2.3.1.- | 469598.5.peg.2462 | -

Genes: 469598.5.peg.3970, 469598.5.peg.44, 469598.5.peg.2724, 469598.5.peg.3483, 469598.5.peg.846, 469598.5.peg.2919, 469598.5.peg.844, 469598.5.peg.848, 469598.5.peg.2462, 469598.5.peg.2936, 469598.5.peg.4824, 469598.5.peg.3336, 469598.5.peg.3481, 469598.5.peg.1242, 469598.5.peg.1243, 469598.5.peg.1963, 469598.5.peg.2068, 469598.5.peg.3235